Methylglyoxal Metabolism in an organism or community that the file does not name
Subsystem of ModelinRefCondition_ahcys (SystemsBioinformatics/cbmpy), a genome-scale metabolic model of an organism or community that the file does not name. It holds 3 reactions.
The model file names no subsystems; reactions are grouped by the subsystem or pathway that their identifiers have in BiGG, VMH, KEGG or MetaCyc, so a group may be only a fragment of its pathway.

- Dihydroxyacetone phosphate → Phosphate + Methylglyoxal in the cytosol. methylglyoxal synthase (EC 4.2.3.3), no gene assigned.
- Reduced glutathione + Methylglyoxal ⇌ (R)-S-Lactoylglutathione in the cytosol. lactoylglutathione lyase (EC 4.4.1.5), no gene assigned.
- H2O + (R)-S-Lactoylglutathione → H+ + Reduced glutathione + D-Lactate in the cytosol. hydroxyacylglutathione hydrolase (EC 3.1.2.6), no gene assigned.